Cardiolipin Biosynthesis CL(a-13:0/a-15:0/i-16:0/i-22:0)[rac] (SMP0360646)

Organism: Homo sapiens
Category: Metabolite Pathway / Metabolic

Description:
Cardiolipin (CL) is an important component of the inner mitochondrial membrane where it constitutes about 20% of the total lipid composition. It is essential for the optimal function of numerous enzymes that are involved in mitochondrial energy metabolism (Wikipedia). Cardiolipin biosynthesis occurs mainly in the mitochondria, but there also exists an alternative synthesis route for CDP-diacylglycerol that takes place in the endoplasmic reticulum. This second route may supplement this pathway. All membrane-localized enzymes are coloured dark green in the image. First, dihydroxyacetone phosphate (or glycerone phosphate) from glycolysis is used by the cytosolic enzyme glycerol-3-phosphate dehydrogenase [NAD(+)] to synthesize sn-glycerol 3-phosphate. Second, the mitochondrial outer membrane enzyme glycerol-3-phosphate acyltransferase esterifies an acyl-group to the sn-1 position of sn-glycerol 3-phosphate to form 1-acyl-sn-glycerol 3-phosphate (lysophosphatidic acid or LPA). Third, the enzyme 1-acyl-sn-glycerol-3-phosphate acyltransferase converts LPA into phosphatidic acid (PA or 1,2-diacyl-sn-glycerol 3-phosphate) by esterifying an acyl-group to the sn-2 position of the glycerol backbone. PA is then transferred to the inner mitochondrial membrane to continue cardiolipin synthesis. Fourth, magnesium-dependent phosphatidate cytidylyltransferase catalyzes the conversion of PA into CDP-diacylglycerol. Fifth, CDP-diacylglycerol--glycerol-3-phosphate 3-phosphatidyltransferase synthesizes phosphatidylglycerophosphate (PGP). Sixth, phosphatidylglycerophosphatase and protein-tyrosine phosphatase dephosphorylates PGP to form phosphatidylglycerol (PG). Last, cardiolipin synthase catalyzes the synthesis of cardiolipin by transferring a phosphatidyl group from a second CDP-diacylglycerol to PG. It requires a divalent metal cation cofactor.

Reactions among these elements:
1. Dihydroxyacetone phosphate + NADH => Glycerol 3-phosphate + NAD; catalysed by Glycerol-3-phosphate dehydrogenase [NAD(+)], cytoplasmic (GPD1)
2. Anteisotridecanoyl-CoA + Glycerol 3-phosphate => Coenzyme A + LysoPA(a-13:0/0:0); catalysed by Glycerol-3-phosphate acyltransferase (GPAM)
3. LysoPA(a-13:0/0:0) + Anteisopentadecanoyl-CoA => PA(a-13:0/a-15:0) + Coenzyme A; catalysed by 1-Acyl-sn-glycerol-3-phosphate acyltransferase epsilon (AGPAT5)
4. Cytidine triphosphate + PA(a-13:0/a-15:0) => Pyrophosphate + CDP-DG(a-13:0/a-15:0); catalysed by Phosphatidate cytidylyltransferase 2 (CDS2)
5. CDP-DG(a-13:0/a-15:0) + Glycerol 3-phosphate => PGP(a-13:0/a-15:0) + Cytidine monophosphate; catalysed by CDP-diacylglycerol--glycerol-3-phosphate 3-phosphatidyltransferase, mitochondrial (PGS1)

Proteins:
Glycerol-3-phosphate dehydrogenase [NAD(+)], cytoplasmic (GPD1, P21695); 1-Acyl-sn-glycerol-3-phosphate acyltransferase epsilon (AGPAT5, Q9NUQ2); Phosphatidate cytidylyltransferase 2 (CDS2, O95674); CDP-diacylglycerol--glycerol-3-phosphate 3-phosphatidyltransferase, mitochondrial (PGS1, Q32NB8); Phosphatidylglycerophosphatase and protein-tyrosine phosphatase 1 (PTPMT1, Q8WUK0); Cardiolipin synthase (CRLS1, Q9UJA2); Glycerol-3-phosphate acyltransferase

Genes in the diagram:
GPAM

Metabolites:
Anteisopentadecanoyl-CoA; Anteisotridecanoyl-CoA; CDP-DG(a-13:0/a-15:0); CDP-DG(i-16:0/i-22:0); Coenzyme A; Cytidine monophosphate; Cytidine triphosphate; Dihydroxyacetone phosphate; Glycerol 3-phosphate; Hydrogen Ion; LysoPA(a-13:0/0:0); NAD; NADH; PA(a-13:0/a-15:0); PG(16:0/16:0); PGP(a-13:0/a-15:0); Phosphate; Pyrophosphate; Water

References:
PMID 16678169, PMID 21173190, PMID 22409430, PMID 16460752, PMID 24549054, PMID 7772607, PMID 14702039, PMID 17974005